Peroxisome - Streptomyces sp. F41
KEGG pathway stfi04146
Organism: Streptomyces sp. F41 (Prokaryotes > Bacteria > Actinomycetota > Streptomyces)
Projected from a reference pathway through KEGG orthologs, so not all of it need apply to this organism.
Only part of this genome's gene assignments is listed here.
Class: Cellular Processes > Transport and catabolism

Peroxisomes are essential organelles that play a key role in redox signalling and lipid homeostasis. They contribute to many crucial metabolic processes such as fatty acid oxidation, biosynthesis of ether lipids and free radical detoxification. The biogenesis of peroxisomes starts with the early peroxins PEX3, PEX16 and PEX19 and proceeds via several steps. The import of membrane proteins into peroxisomes needs PEX19 for recognition, targeting and insertion via docking at PEX3. Matrix proteins in the cytosol are recognized by peroxisomal targeting signals (PTS) and transported to the docking complex at the peroxisomal membrane. Peroxisomes' deficiencies lead to severe and often fatal inherited peroxisomal disorders (PD). PDs are usually classified in two groups. The first group is disorders of peroxisome biogenesis which include Zellweger syndrome, and the second group is single peroxisomal enzyme deficiencies.

## Genes
- nudC (WID27_12190): NAD+ diphosphatase [K03426; EC 3.6.1.22]
